Pathway: 2-Oxocarboxylic acid metabolism - Candidatus Saccharimonas aalborgensis
KEGG pathway saal01210
Organism: Candidatus Saccharimonas aalborgensis (Prokaryotes > Bacteria > Bacteria incertae sedis > Saccharimonas)
Genes are placed on KEGG's reference pathway by orthology. The organism may not use every step.
Class: Pathway map

2-Oxocarboxylic acids, also called 2-oxo acids and alpha-keto acids, are the most elementary set of metabolites that includes pyruvate (2-oxopropanoate), 2-oxobutanoate, oxaloacetate (2-oxosuccinate) and 2-oxoglutarate. This diagram illustrates the architecture of chain extension and modification reaction modules for 2-oxocarboxylic acids. The chain extension module RM001 is a tricarboxylic pathway where acetyl-CoA derived carbon is used to extend the chain length by one. The chain modification modules RM002 (including RM032) and RM033, together with a reductive amination step (RC00006 or RC00036), generate basic and branched-chain amino acids, respectively. The modification module RM030 is used in the biosynthesis of glucosinolates, a class of plant secondary metabolites, for conversion to oxime followed by addition of thio-glucose moiety. Furthermore, the chain extension from 2-oxoadipate to 2-oxosuberate is followed by coenzyme B biosynthesis in methonogenic archaea.

## Reactions
  N-Acetylornithine => L-Ornithine. N-Acetylornithine + H2O <=> Acetate + L-Ornithine (R00669, EC 3.5.1.16). Catalysed by acetylornithine deacetylase: argE (L336_0585).
